AGORA2 Bacillus cereus VD021: Methionine and cysteine metabolism
Organism: Bacillus cereus VD021
38 reactions and 76 genes.

- 2-Hydroxy-3-keto-5-methylthiopentenyl-1-phosphate → 2,3-diketo-5-methylthio-1-phosphopentane in the cytosol. 2-Hydroxy-3-keto-5-methylthiopentenyl-1-phosphate isomerase (EC 5.3.2.5), encoded by IIC_RS02095 or WP_002143008.1.
- 2,3-diketo-5-methylthio-1-phosphopentane + H2O → 1,2-Dihydroxy-5-(Methylthio)Pent-1-En-3-One + H+ + phosphate in the cytosol. Acireductone Synthase (Homo Sapiens), encoded by WP_002128925.1 or IIC_RS02090.
- 1,2-Dihydroxy-5-(Methylthio)Pent-1-En-3-One + O2 → 2-keto-4-methylthiobutyrate + Formate + H+ in the cytosol. Acireductone Dixoygenase 1 (Homo Sapiens), encoded by IIC_RS02080.
- 2-keto-4-methylthiobutyrate + L-glutamate → 2-Oxoglutarate + L-methionine in the cytosol. 2-keto-4-methylthiobutyrate transamination (EC 2.6.1.5, 2.6.1.57), encoded by IIC_RS02100.
- ATP + H2O + L-methionine → S-Adenosyl-L-methionine + phosphate + Diphosphate in the cytosol. Methionine Adenosyltransferase (EC 2.5.1.6), encoded by IIC_RS25370.
- 5 Methyltetrahydropteroyltri L glutamate + S-Adenosyl-L-homocysteine + H+ ⇌ S-Adenosyl-L-methionine + Tetrahydropteroyltri L glutamate in the cytosol. Methyltransferase (EC 2.1.1.-), encoded by IIC_RS02270 or WP_016100691.1.
- S-Adenosyl-L-methionine + DNA cytosine → S-Adenosyl-L-homocysteine + DNA 5-methylcytosine + H+ in the cytosol. S-Adenosyl-L-methionine DNA cytosine-5--methyltransferase, encoded by IIC_RS00455.
- S-Adenosyl-L-homocysteine + H2O ⇌ Adenosine + L-homocysteine in the cytosol. Adenosylhomocysteinase (EC 3.3.1.1), encoded by WP_016101497.1 or IIC_RS07225 or WP_016102061.1 or IIC_RS09610 or IIC_RS28855 or WP_002091344.1 or WP_016101183.1 or WP_016101453.1 or WP_002031729.1 or IIC_RS07220 or WP_002130738.1.
- O-Acetyl-L-homoserine + Reduced thioredoxin + thiosulfate(2-) ⇌ Acetate + H+ + L-homocysteine + Sulfite + Oxidized thioredoxin in the cytosol. O-Acetyl-L-homoserine acetate-lyase (EC 2.5.1.49), encoded by IIC_RS20965 or IIC_RS01010.
- O-Acetyl-L-serine + Reduced thioredoxin + thiosulfate(2-) ⇌ Acetate + L-cysteine + H+ + Sulfite + Oxidized thioredoxin in the cytosol. cysteine synthase (Thiosulfate) (EC 2.5.1.47), encoded by IIC_RS27950 or WP_016100595.1 or IIC_RS24625 or IIC_RS21730.
- L-cysteine + H2O → Hydrogen sulfide + Ammonium + Pyruvate in the cytosol. Cysteine Desulfhydrase (EC 4.4.1.1), encoded by IIC_RS00470 or (WP_002034121.1 or IIC_RS01005 or WP_016100610.1 or IIC_RS18700 or WP_002089285.1).
- O-Acetyl-L-homoserine + Hydrogen sulfide → Acetate + H+ + L-homocysteine in the cytosol. O-acetylhomoserine (thiol)-lyase (EC 2.5.1.49), encoded by 1053224.3.4123.peg.
- L-homocysteine + L-serine → L-cystathionine + H2O in the cytosol. Cystathionine Beta-Synthase (EC 4.2.1.22), encoded by 1053224.3.4271_5.peg or 1053224.3.5551_5.peg or 1053224.3.90_8.peg.
- L-cystathionine + H2O → 2-Oxobutanoate + L-cysteine + Ammonium in the cytosol. Cystathionine G-Lyase (EC 4.4.1.1), encoded by IIC_RS00470.
- O-Acetyl-L-homoserine + L-cysteine → Acetate + L-cystathionine + H+ in the cytosol. O-Acetyl-L-homoserine succinate-lyase (adding cysteine) (EC 2.5.1.48), encoded by 1053224.3.205.peg.
- L-cystathionine + H2O → L-homocysteine + Ammonium + Pyruvate in the cytosol. cystathionine b-lyase (EC 4.4.1.8), encoded by 1053224.3.204_18.peg.
- 5-Methyltetrahydrofolate + L-homocysteine → H+ + L-methionine + 5,6,7,8-Tetrahydrofolate in the cytosol. Methionine Synthase (EC 2.1.1.13), encoded by 1053224.3.207.peg.
- H2O + L-methionine → 2-Oxobutanoate + Methanethiol + Ammonium in the cytosol. methionine g lyase (EC 4.4.1.11), encoded by WP_016101063.1.
- L-methionine ⇌ 2-Aminobut-2-enoate + Methanethiol in the cytosol. L-methionine methanethiol-lyase, encoded by WP_016101063.1.
- L-Methionine Sulfoxide + Reduced thioredoxin ⇌ H2O + L-methionine + Oxidized thioredoxin in the cytosol. L-methionine-S-oxide reductase, reversible (EC 1.8.4.13, 1.8.4.14), encoded by IIC_RS21120 or IIC_RS28005.
- 5 Methyltetrahydropteroyltri L glutamate + L-homocysteine → L-methionine + Tetrahydropteroyltri L glutamate in the cytosol. 5 methyltetrahydropteroyltriglutamate homocysteine S methyltransferase (EC 2.1.1.14), encoded by 1053224.3.464_18.peg.
- 3-Sulfolactate ⇌ H+ + Pyruvate + Sulfite in the cytosol. 3-sulfolactate bisulfite-lyase, encoded by IIC_RS13760 or IIC_RS06405 or WP_002029946.1 or IIC_RS06980 or WP_016101082.1 or IIC_RS20025 or WP_016101174.1.
- 3-mercaptopyruvate + Sulfite → Pyruvate + thiosulfate(2-) in the cytosol. 3-Mercaptopyruvate:Cyanide Sulfurtransferase (EC 2.8.1.2), encoded by WP_002014986.1 or IIC_RS01700.
- L-cysteine + O-Succinyl-L-homoserine ⇌ L-cystathionine + H+ + Succinate in the cytosol. O-succinylhomoserine lyase reversible (EC 4.2.99.9), encoded by WP_002143142.1 or IIC_RS01010.
- O-Acetyl-L-serine + Hydrogen sulfide → Acetate + L-cysteine + H+ in the cytosol. cysteine synthase (EC 2.5.1.47), encoded by 1053224.3.4271_5.peg or 1053224.3.5551_5.peg or 1053224.3.90_8.peg.
- Hydrogen sulfide + O-Succinyl-L-homoserine → H+ + L-homocysteine + Succinate in the cytosol. O-succinylhomoserine lyase (H2S), irreversible (EC 4.2.99.9), encoded by IIC_RS20965.
- S-Adenosyl-L-homocysteine + H2O ⇌ Adenine + S-Ribosyl-L-homocysteine in the cytosol. S-adenosylhomocysteine nucleosidase reversible (EC 3.2.2.9), encoded by (IIC_RS00460 or IIC_RS07665 or IIC_RS15955 or IIC_RS07670 or WP_002016571.1) and (IIC_RS15955 or IIC_RS07670 or IIC_RS00460 or IIC_RS07665).
- S-Ribosyl-L-homocysteine → 4,5-dihydroxy-2,3-pentanedione + L-homocysteine in the cytosol. S-ribosylhomocysteine cleavage enzyme (EC 4.4.1.21), encoded by WP_016102897.1 or IIC_RS25185.
- S-Adenosyl-L-methionine + (S)-Corytuberine ⇌ S-Adenosyl-L-homocysteine + Magnoflorine in the cytosol. S-adenosyl-L-methionine:(S)-corytuberine N-methyltransferase, encoded by WP_002186420.1 or IIC_RS11500.
- 3 S-Adenosyl-L-methionine ⇌ 3 5-Methylthioadenosine + 4 H+ + Nicotianamine in the cytosol. S-adenosyl-L-methionine:S-adenosyl-L-methionine 3-amino-3-carboxypropyltransferase, encoded by WP_016100595.1 or IIC_RS27950 or IIC_RS21730 or IIC_RS24625.
- Acetyl-CoA + L-homoserine ⇌ O-Acetyl-L-homoserine + CoA in the cytosol. homoserine O-trans-acetylase (EC 2.3.1.31), encoded by 1053224.3.5054.peg.
- L-homoserine + Succinyl-CoA → CoA + O-Succinyl-L-homoserine in the cytosol. homoserine O-succinyltransferase (EC 2.3.1.46), encoded by 1053224.3.4122.peg.
- H2O + O-Succinyl-L-homoserine → 2-Oxobutanoate + H+ + Ammonium + Succinate in the cytosol. O-succinylhomoserine lyase (elimination), encoded by WP_002143142.1 or IIC_RS01010.
- 3-Mercaptolactate + NAD+ ⇌ H+ + 3-mercaptopyruvate + NADH in the cytosol. 3-Mercaptolactate:NAD+ Oxidoreductase (EC 1.1.1.27), encoded by IIC_RS24765 or WP_016103176.1 or WP_016102226.1 or WP_002143576.1 or IIC_RS19110 or IIC_RS28475.
- hydrogen cyanide + 3-mercaptopyruvate → H+ + Pyruvate + thiocyanate in the cytosol. 3-Mercaptopyruvate Sulfurtransferase (EC 2.8.1.2), encoded by IIC_RS01700 or WP_002014986.1.
- Phosphoadenosine phosphosulfate + Reduced thioredoxin → 2 H+ + adenosine 3,5-bismonophosphate(4-) + Sulfite + Oxidized thioredoxin in the cytosol. RE3009C, encoded by IIC_RS10460 and IIC_RS10460.
- Acetyl-CoA + L-serine → O-Acetyl-L-serine + CoA in the cytosol. Serine acetyltransferase (EC 2.3.1.30), encoded by 1053224.3.487_3.peg or 1053224.3.6018_1.peg.
- L-serine → Ammonium + Pyruvate in the cytosol. L-Serine Ammonia-Lyase Ec:4.3.1.17, encoded by IIC_RS01580 and IIC_RS01575.